A KEGG organism pathway
Organism: Sulfitobacter sp. PM12 (Prokaryotes > Bacteria > Alphaproteobacteria > Sulfitobacter)
The steps and any description are KEGG's general ones. This genome's genes are matched to them by orthology.
Only part of this genome's gene assignments is listed here.

[Reaction sequence 1]
1) D-Glucose 1-phosphate => dTDP-glucose. dTTP + D-Glucose 1-phosphate <=> Diphosphate + dTDP-glucose (R02328, EC 2.7.7.24). Catalysed by glucose-1-phosphate thymidylyltransferase: rfbA (AADW22_18890).
2) dTDP-glucose => dTDP-4-oxo-6-deoxy-D-glucose. dTDP-glucose <=> dTDP-4-oxo-6-deoxy-D-glucose + H2O (R06513, EC 4.2.1.46). Catalysed by dTDP-glucose 4,6-dehydratase: rfbB (AADW22_18900).
3) dTDP-4-oxo-6-deoxy-D-glucose <=> dTDP-4-dehydro-beta-L-rhamnose (R06514, EC 5.1.3.13). Catalysed by dTDP-4-dehydrorhamnose 3,5-epimerase: rfbC (AADW22_18905).
4) dTDP-4-dehydro-beta-L-rhamnose => dTDP-L-rhamnose. dTDP-L-rhamnose + NADP+ <=> dTDP-4-dehydro-beta-L-rhamnose + NADPH + H+ (R02777, EC 1.1.1.133). Catalysed by dTDP-4-dehydrorhamnose reductase: rfbD (AADW22_18895).

[Reaction sequence 2 (genes listed for only part of it)]
1) UDP-N-acetyl-alpha-D-glucosamine => UDP-N-acetyl-2-amino-2-deoxy-D-glucuronate. UDP-N-acetyl-alpha-D-glucosamine + 2 NAD+ + H2O <=> UDP-N-acetyl-2-amino-2-deoxy-D-glucuronate + 2 NADH + 2 H+ (R00421, EC 1.1.1.136). Catalysed by UDP-N-acetyl-D-glucosamine/UDP-N-acetyl-D-galactosamine dehydrogenase: tviB (AADW22_18790).
2) UDP-N-acetyl-2-amino-2-deoxy-D-glucuronate <=> UDP-N-acetyl-D-galactosaminuronic acid. Reaction R08706.
3) From the substrate of step 1: UDP-N-acetyl-alpha-D-glucosamine => UDP-N-acetyl-D-galactosamine. Reaction R00418.
4) UDP-N-acetyl-D-galactosamine => UDP-N-acetyl-D-galactosaminuronic acid. UDP-N-acetyl-D-galactosamine + 2 NAD+ + H2O <=> UDP-N-acetyl-D-galactosaminuronic acid + 2 NADH + 2 H+ (R06894, EC 1.1.1.-). Catalysed by UDP-N-acetyl-D-glucosamine/UDP-N-acetyl-D-galactosamine dehydrogenase: tviB.

[Further reactions]
- D-Arabinose 5-phosphate => 3-Deoxy-D-manno-octulosonate 8-phosphate. 3-Deoxy-D-manno-octulosonate 8-phosphate + Orthophosphate <=> Phosphoenolpyruvate + D-Arabinose 5-phosphate + H2O (R03254, EC 2.5.1.55). Catalysed by 2-dehydro-3-deoxyphosphooctonate aldolase (KDO 8-P synthase): kdsA (AADW22_12765).
- dTDP-4-oxo-6-deoxy-D-glucose => dTDP-4-amino-4,6-dideoxy-D-galactose. dTDP-4-amino-4,6-dideoxy-D-galactose + 2-Oxoglutarate <=> dTDP-4-oxo-6-deoxy-D-glucose + L-Glutamate (R04438, EC 2.6.1.59). Catalysed by dTDP-4-amino-4,6-dideoxygalactose transaminase: rffA (AADW22_18885).
- GDP-mannose => GDP-4-dehydro-6-deoxy-D-mannose. GDP-mannose <=> GDP-4-dehydro-6-deoxy-D-mannose + H2O (R00888, EC 4.2.1.47). Catalysed by GDPmannose 4,6-dehydratase: gmd (AADW22_14670).
- D-Glucose 1-phosphate <=> UDP-glucose. UTP + D-Glucose 1-phosphate <=> Diphosphate + UDP-glucose (R00289, EC 2.7.7.9). Catalysed by UTP--glucose-1-phosphate uridylyltransferase: galU (AADW22_01410).
- N-Acetyl-alpha-D-glucosamine 1-phosphate => UDP-N-acetyl-alpha-D-glucosamine. UTP + N-Acetyl-alpha-D-glucosamine 1-phosphate <=> Diphosphate + UDP-N-acetyl-alpha-D-glucosamine (R00416, EC 2.7.7.23). Catalysed by bifunctional UDP-N-acetylglucosamine pyrophosphorylase / glucosamine-1-phosphate N-acetyltransferase: glmU (AADW22_11425).

This pathway is O-Antigen nucleotide sugar biosynthesis - Sulfitobacter sp. PM12.
KEGG pathway sulp00541
Class: Metabolism > Glycan biosynthesis and metabolism

[Modules complete in this genome]
- dTDP-L-Rha biosynthesis, Glc-1P => dTDP-L-Rha (M00793)
